Cardiolipin Biosynthesis CL(a-13:0/a-13:0/i-17:0/i-17:0) (SMP0043852, PW044756)

Organism: Homo sapiens
Category: Disease

Reactions and transport:
1. NADH + Dihydroxyacetone phosphate + Hydrogen Ion => NAD + Glycerol 3-phosphate; catalysed by Glycerol-3-phosphate dehydrogenase [NAD(+)], cytoplasmic (GPD1)
2. Anteisotridecanoyl-CoA + Glycerol 3-phosphate => Coenzyme A + LPA(a-13:0/0:0); catalysed by Glycerol-3-phosphate acyltransferase 1, mitochondrial (GPAM)
3. Anteisotridecanoyl-CoA + LPA(a-13:0/0:0) => Coenzyme A + PA(a-13:0/a-13:0); catalysed by 1-acyl-sn-glycerol-3-phosphate acyltransferase epsilon (AGPAT5)
4. Cytidine triphosphate + PA(a-13:0/a-13:0) => CDP-DG(a-13:0/a-13:0) + Pyrophosphate; catalysed by Phosphatidate cytidylyltransferase 2 (CDS2); EC 2.7.7.41
5. CDP-DG(a-13:0/a-13:0) + Glycerol 3-phosphate => Cytidine monophosphate + PGP(a-13:0/a-13:0); catalysed by CDP-diacylglycerol--glycerol-3-phosphate 3-phosphatidyltransferase, mitochondrial (PGS1); EC 2.7.8.5
6. Water + PGP(a-13:0/a-13:0) => Phosphate + PG(a-13:0/a-13:0); catalysed by Phosphatidylglycerophosphatase and protein-tyrosine phosphatase 1 (PTPMT1)
7. CDP-DG(i-17:0/i-17:0) + PG(a-13:0/a-13:0) => Cytidine monophosphate + CL(a-13:0/a-13:0/i-17:0/i-17:0); catalysed by Cardiolipin synthase (CRLS1)

Linked pathways:
Glycolysis via Dihydroxyacetone phosphate

Proteins:
Phosphatidate cytidylyltransferase 2 (CDS2, O95674); Cardiolipin synthase (CRLS1, Q9UJA2); CDP-diacylglycerol--glycerol-3-phosphate 3-phosphatidyltransferase, mitochondrial (PGS1, Q32NB8); Glycerol-3-phosphate acyltransferase 1, mitochondrial (GPAM, Q9HCL2); Glycerol-3-phosphate dehydrogenase [NAD(+)], cytoplasmic (GPD1, P21695); Phosphatidylglycerophosphatase and protein-tyrosine phosphatase 1 (PTPMT1, Q8WUK0); 1-acyl-sn-glycerol-3-phosphate acyltransferase epsilon (AGPAT5, Q9NUQ2)

Metabolites:
Anteisotridecanoyl-CoA; CDP-DG(a-13:0/a-13:0); CDP-DG(i-17:0/i-17:0); CL(a-13:0/a-13:0/i-17:0/i-17:0); Coenzyme A; Cytidine monophosphate; Cytidine triphosphate; Dihydroxyacetone phosphate; Glycerol 3-phosphate; Hydrogen Ion; LPA(a-13:0/0:0); NAD; NADH; PA(a-13:0/a-13:0); PG(a-13:0/a-13:0); PGP(a-13:0/a-13:0); Phosphate; Pyrophosphate; Water

Description:
Cardiolipin (CL) is an important component of the inner mitochondrial membrane where it constitutes about 20% of the total lipid composition. It is essential for the optimal function of numerous enzymes that are involved in mitochondrial energy metabolism. (Wikipedia) Cardiolipin biosynthesis occurs mainly in the mitochondria, but there also exists an alternative synthesis route for CDP-diacylglycerol that takes place in the endoplasmic reticulum. This second route may supplement this pathway. All membrane-localized enzymes are coloured dark green in the image. First, dihydroxyacetone phosphate (or glycerone phosphate) from glycolysis is used by the cytosolic enzyme glycerol-3-phosphate dehydrogenase [NAD(+)] to synthesize sn-glycerol 3-phosphate. Second, the mitochondrial outer membrane enzyme glycerol-3-phosphate acyltransferase esterifies an acyl-group to the sn-1 position of sn-glycerol 3-phosphate to form 1-acyl-sn-glycerol 3-phosphate (lysophosphatidic acid or LPA). Third, the enzyme 1-acyl-sn-glycerol-3-phosphate acyltransferase converts LPA into phosphatidic acid (PA or 1,2-diacyl-sn-glycerol 3-phosphate) by esterifying an acyl-group to the sn-2 position of the glycerol backbone. PA is then transferred to the inner mitochondrial membrane to continue cardiolipin synthesis. Fourth, magnesium-dependent phosphatidate cytidylyltransferase catalyzes the conversion of PA into CDP-diacylglycerol. Fifth, CDP-diacylglycerol--glycerol-3-phosphate 3-phosphatidyltransferase synthesizes phosphatidylglycerophosphate (PGP). Sixth, phosphatidylglycerophosphatase and protein-tyrosine phosphatase dephosphorylates PGP to form phosphatidylglycerol (PG). Last, cardiolipin synthase catalyzes the synthesis of cardiolipin by transferring a phosphatidyl group from a second CDP-diacylglycerol to PG. It requires a divalent metal cation cofactor. Newly synthesized cardiolipins undergo remodeling, a process carried out by the enzyme tafazzin. A mutated tafazzin gene disrupts this post-synthetic remodeling and causes Barth syndrome (BTHS), an X-linked human disease (PMID: 16973164). BTHS patients seem to lack acyl specificity and consequently, many potential cardiolipin species can exist (PMID: 16226238).

References:
PMID 16678169, PMID 21173190, PMID 22409430, PMID 18238778, PMID 16460752, PMID 24549054, PMID 7772607, PMID 14702039, PMID 17974005